One subsystem of Lactobacillus mindensis DSM 14500 (Tjmoutinho/Lactobacillus), a genome-scale metabolic model of Companilactobacillus mindensis: 11 reactions and 7 genes.
The model file names no subsystems; reactions are grouped by the subsystem or pathway that their identifiers have in BiGG, VMH, KEGG or MetaCyc, so a group may be only a fragment of its pathway.

1. ATP:pantothenate 4'-phosphotransferase, EC 2.7.1.33
   ATP + PAN <-> ADP + H+ + 4-phosphopantothenate  (cytosol)
   Genes: 1423770_._3_._peg_._1249 or 1423770_._3_._peg_._1249

2. (R)-4'-Phosphopantothenate:L-cysteine ligase, EC 6.3.2.5
   CTP + L-Cysteine + 4-phosphopantothenate -> PPi + CMP + 2 H+ + (R)-4'-Phosphopantothenoyl-L-cysteine  (cytosol)
   Genes: 1423770_._3_._peg_._571

3. ATP:pantothenate 4'-phosphotransferase, EC 2.7.1.33
   ATP + N-Pantothenoylcysteine <-> ADP + H+ + (R)-4'-Phosphopantothenoyl-L-cysteine  (cytosol)
   Genes: 1423770_._3_._peg_._1249

4. N-[(R)-4'-Phosphopantothenoyl]-L-cysteine carboxy-lyase, EC 4.1.1.36
   H+ + (R)-4'-Phosphopantothenoyl-L-cysteine -> CO2 + Phosphopantetheine  (cytosol)
   Genes: 1423770_._3_._peg_._571 and 1423770_._3_._peg_._571

5. ATP:pantetheine-4'-phosphate adenylyltransferase, EC 2.7.7.3
   ATP + Phosphopantetheine <-> PPi + Dephospho-CoA  (cytosol)
   Genes: 1423770_._3_._peg_._381

6. ATP:dephospho-CoA 3'-phosphotransferase, EC 2.7.1.24
   ATP + Dephospho-CoA -> ADP + CoA + H+  (cytosol)
   Genes: 1423770_._3_._peg_._171

7. ATP:pantothenate 4'-phosphotransferase, EC 2.7.1.33, 2.7.1.34
   ATP + Pantetheine <-> ADP + H+ + Phosphopantetheine  (cytosol)
   Genes: 1423770_._3_._peg_._1249

8. (R)-4'-Phosphopantothenate:L-cysteine ligase, EC 6.3.2.5, 6.3.2.51
   ATP + L-Cysteine + 4-phosphopantothenate -> PPi + AMP + 2 H+ + (R)-4'-Phosphopantothenoyl-L-cysteine  (cytosol)
   Genes: 1423770_._3_._peg_._571

9. (R)-Pantoate:NADP+ 2-oxidoreductase, EC 1.1.1.169
   NADP + Pantoate <-> NADPH + H+ + 2-Dehydropantoate  (cytosol)
   Genes: (1423770_._3_._peg_._1577 or 1423770_._3_._peg_._993) or (1423770_._3_._peg_._1577 or 1423770_._3_._peg_._993)

10. 5,10-Methylenetetrahydrofolate:3-methyl-2-oxobutanoate hydroxymethyltransferase, EC 2.1.2.11
   H2O + 3-Methyl-2-oxobutanoate + 5-10-Methylenetetrahydrofolate <-> Tetrahydrofolate + 2-Dehydropantoate  (cytosol)
   Genes: 1423770_._3_._peg_._929

11. CoA:apo-[acyl-carrier-protein] pantetheinephosphotransferase, EC 2.7.8.-, 2.7.8.7
   CoA + apo-ACP -> Adenosine 3-5-bisphosphate + ACP  (cytosol)

Genes: 1423770_._3_._peg_._571, 1423770_._3_._peg_._171, 1423770_._3_._peg_._381, 1423770_._3_._peg_._1249, 1423770_._3_._peg_._1577, 1423770_._3_._peg_._993, 1423770_._3_._peg_._929

Subsystem: Pantothenate and CoA biosynthesis